# Cardiolipin Biosynthesis CL(14:0/14:1(9Z)/16:1(9Z)/20:1(11Z)) (SMP0096347, PW097370)

Organism: Drosophila melanogaster
Category: Metabolite Pathway / Metabolic

## Summary
Cardiolipin (CL) is an important component of the inner mitochondrial membrane where it constitutes about 20% of the total lipid composition. It is essential for the optimal function of numerous enzymes that are involved in mitochondrial energy metabolism (Wikipedia). Cardiolipin biosynthesis occurs mainly in the mitochondria, but there also exists an alternative synthesis route for CDP-diacylglycerol that takes place in the endoplasmic reticulum. This second route may supplement this pathway. All membrane-localized enzymes are coloured dark green in the image. First, dihydroxyacetone phosphate (or glycerone phosphate) from glycolysis is used by the cytosolic enzyme glycerol-3-phosphate dehydrogenase [NAD(+)] to synthesize sn-glycerol 3-phosphate. Second, the mitochondrial outer membrane enzyme glycerol-3-phosphate acyltransferase esterifies an acyl-group to the sn-1 position of sn-glycerol 3-phosphate to form 1-acyl-sn-glycerol 3-phosphate (lysophosphatidic acid or LPA). Third, the enzyme 1-acyl-sn-glycerol-3-phosphate acyltransferase converts LPA into phosphatidic acid (PA or 1,2-diacyl-sn-glycerol 3-phosphate) by esterifying an acyl-group to the sn-2 position of the glycerol backbone. PA is then transferred to the inner mitochondrial membrane to continue cardiolipin synthesis. Fourth, magnesium-dependent phosphatidate cytidylyltransferase catalyzes the conversion of PA into CDP-diacylglycerol. Fifth, CDP-diacylglycerol--glycerol-3-phosphate 3-phosphatidyltransferase synthesizes phosphatidylglycerophosphate (PGP). Sixth, phosphatidylglycerophosphatase and protein-tyrosine phosphatase dephosphorylates PGP to form phosphatidylglycerol (PG). Last, cardiolipin synthase catalyzes the synthesis of cardiolipin by transferring a phosphatidyl group from a second CDP-diacylglycerol to PG. It requires a divalent metal cation cofactor.

## Proteins
Phosphatidate cytidylyltransferase (CdsA-RA, B6IDT4); BcDNA.GH07066 (mino, Q9Y137); 1-acyl-sn-glycerol-3-phosphate acyltransferase (Agpat1, Q9VYJ4); Glycerol-3-phosphate dehydrogenase [NAD(+)], cytoplasmic (Gpdh, Q9VML0); CDP-diacylglycerol--glycerol-3-phosphate 3-phosphatidyltransferase (PL D, Q9VE36); Phosphatidylglycerophosphatase and protein-tyrosine phosphatase 1 (PTPMT1, Q9VCI6); Probable cardiolipin synthase (CMP-forming) (CLS, Q9VBN4)

## Metabolites
CDP-DG(14:0/14:1(9Z)); CDP-DG(16:1(9Z)/20:1(11Z)); CL(14:0/14:1(9Z)/16:1(9Z)/20:1(11Z)); Coenzyme A; Cytidine monophosphate; Cytidine triphosphate; Dihydroxyacetone phosphate; Glycerol 3-phosphate; Hydrogen Ion; LPA(14:0/0:0); Myristoleoyl-CoA; NAD; NADH; PA(14:0/14:1(9Z)); PG(14:0/14:1(9Z)); PGP(14:0/14:1(9Z)); Phosphate; Pyrophosphate; Tetradecanoyl-CoA; Water

## Reactions
1. NADH + Dihydroxyacetone phosphate + Hydrogen Ion => NAD + Glycerol 3-phosphate; catalysed by Glycerol-3-phosphate dehydrogenase [NAD(+)], cytoplasmic (Gpdh)
2. Tetradecanoyl-CoA + Glycerol 3-phosphate => Coenzyme A + LPA(14:0/0:0); catalysed by BcDNA.GH07066 (mino)
3. LPA(14:0/0:0) + Myristoleoyl-CoA => Coenzyme A + PA(14:0/14:1(9Z)); catalysed by 1-acyl-sn-glycerol-3-phosphate acyltransferase (Agpat1)
4. Transport: PA(14:0/14:1(9Z)) [Mitochondrial Outer Membrane] => PA(14:0/14:1(9Z)) [Mitochondrial Inner Membrane]
5. PA(14:0/14:1(9Z)) + Cytidine triphosphate => CDP-DG(14:0/14:1(9Z)) + Pyrophosphate; catalysed by Phosphatidate cytidylyltransferase (CdsA-RA); EC 2.7.7.41
6. CDP-DG(14:0/14:1(9Z)) + Glycerol 3-phosphate => Cytidine monophosphate + PGP(14:0/14:1(9Z)); catalysed by CDP-diacylglycerol--glycerol-3-phosphate 3-phosphatidyltransferase (PL D); EC 2.7.8.5
7. Water + PGP(14:0/14:1(9Z)) => PG(14:0/14:1(9Z)) + Phosphate; catalysed by Phosphatidylglycerophosphatase and protein-tyrosine phosphatase 1 (PTPMT1)
8. CDP-DG(16:1(9Z)/20:1(11Z)) + PG(14:0/14:1(9Z)) => Cytidine monophosphate + CL(14:0/14:1(9Z)/16:1(9Z)/20:1(11Z)); catalysed by Probable cardiolipin synthase (CMP-forming) (CLS)

## Linked pathways
Glycolysis via Dihydroxyacetone phosphate

## References
PMID 21676256, PMID 22409430, PMID 21985965, PMID 10731132, PMID 12537568, PMID 12537572